Styrene degradation in Alkaliphilus oremlandii (strain OhILAs)
Subsystem of Path2Models BMID000000140821, a genome-scale metabolic model of Alkaliphilus oremlandii (strain OhILAs). It holds 1 reaction and 1 gene.
The model assigns no subsystems; reactions are grouped by the KEGG pathway of their KEGG reaction, so a group may be only a fragment of its pathway. Arrows are two-way because the pipeline did not curate directions.

- (S)-lactate + acetyl-CoA(4-) ⇌ lactoyl-CoA(4-) + acetate in the intracellular. R05508 (EC 2.8.3.1), encoded by Clos_0086.